One subsystem of AGORA2 Cutibacterium acnes HL053PA1, a genome-scale metabolic model of Cutibacterium acnes HL053PA1, version 2.01: 10 reactions and 20 genes.

reaction | equation | compartment | EC | gene rule | PMID
3, 4-Dihydroxyphenylethyleneglycol:NAD+ Oxidoreductase | 3,4-Dihydroxymandelaldehyde + H+ + NADH <-> 3,4-Dihydroxyphenylethyleneglycol + NAD+ | cytosol | 1.1.1.1 | HMPREF9564_RS09605 or WP_002520084.1 or HMPREF9564_RS10730 or HMPREF9564_RS08705 or WP_002520445.1 or HMPREF9564_RS02260 | -
2-hydroxyhepta-2,4-diene-1,7-dioate isomerase | 2-Hydroxyhepta-2-4-dienedioate <-> 2-Oxohept-3-ene-1,7-dioate | cytosol | 4.1.1.68 | WP_002516499.1 | -
Arogenate dehydrogenase (NAD+) | L-Arogenate + NAD+ <-> CO2 + NADH + L-tyrosine | cytosol | 1.3.1.43 | 765066.3.2129_22.peg or 765066.3.2130_22.peg | -
Arogenate dehydrogenase (NADP+) | L-Arogenate + NADP+ <-> CO2 + NADPH + L-tyrosine | cytosol | 1.3.1.78 | HMPREF9564_RS01600 or HMPREF9564_RS01595 | -
Tyrosine Transaminase | 2-Oxoglutarate + L-tyrosine <-> 3-(4-hydroxyphenyl)pyruvate + L-glutamate | cytosol | 2.6.1.1, 2.6.1.5, 2.6.1.57, 2.6.1.9 | 765066.3.1783_21.peg or 765066.3.1784_21.peg or 765066.3.184_17.peg or 765066.3.2072_20.peg | -
4-Hydroxyphenylpyruvate:oxygen oxidoreductase (decarboxylating) | 2 3-(4-hydroxyphenyl)pyruvate + O2 -> 2 4-hydroxyphenylacetate + 2 CO2 | cytosol | - | WP_002516994.1 | -
3-Maleylpyruvate cis-trans-isomerase | Maleylpyruvate <-> 3-Fumarylpyruvate | cytosol | - | WP_002522278.1 | -
PrephenateNADP+ oxidoreductase(decarboxylating) | NADP+ + Prephenate -> 3-(4-hydroxyphenyl)pyruvate + CO2 + NADPH | cytosol | 1.3.1.13 | WP_002551104.1 | -
ATP:[protein]-L-tyrosine O-phosphotransferase (receptor-type) | ATP + H+ + Protein tyrosine <-> Protein Tyrosine Phosphate + ADP | cytosol | - | WP_002515030.1 | -
Catechol O-Methyltransferase | S-Adenosyl-L-methionine + Tyramine -> N-methyltyraminium + S-Adenosyl-L-homocysteine + H+ | cytosol | 2.1.1.6 | HMPREF9564_RS08170 | -

Subsystem: Tyrosine metabolism